AGORA2 Streptococcus agalactiae LADL 05 108a, a genome-scale metabolic model of Streptococcus agalactiae LADL 05 108a: subsystems with one or two reactions

- 2-Hydroxymuconate <=> 4-Oxalocrotonate in the cytosol. 4-oxalocrotonate tautomerase (EC 5.3.2.6), encoded by QZ37_RS04665.
Subsystem: Benzoate degradation

- ATP + Dimethylallyl diphosphate + H+ <=> Isopentenyladenosine-5-triphosphate + Diphosphate in the cytosol. 2-Isopentenyl-diphosphate:ATP delta2-isopentenyltransferase, encoded by QZ37_RS04880 or WP_000690154.1.
- ADP + Dimethylallyl diphosphate + H+ <=> Isopnetenyladenosine-5-diphosphate + Diphosphate in the cytosol. 2-Isopentenyl-diphosphate:ADP delta2-isopentenyltransferase, encoded by WP_000690154.1 or QZ37_RS04880.
Subsystem: Zeatin biosynthesis

- (Hydroxymethylphenyl)succinyl-CoA + NAD+ <=> Benzoylsuccinyl-CoA + H+ + NADH in the cytosol. (3S)-3-Hydroxyacyl-CoA:NAD+ oxidoreductase, encoded by QZ37_RS07125.
- 4-Methylmuconolactone <=> 3-Methylmuconolactone in the cytosol. 4-Carboxymethyl-4-methylbut-2-en-1,4-olide methylmutase, encoded by WP_000856590.1.
Subsystem: Toluene degradation

- 3-hydroxypropanoyl-CoA(4-) <=> H2O + acryloyl-CoA(4-) in the cytosol. 3-Hydroxypropionyl-CoA hydro-lyase, encoded by WP_000667374.1.
Subsystem: Carbon fixation pathways in prokaryotes

- 4-nitrophenyl phosphate(2-) + H2O => H+ + phosphate + 4-Hydroxynitrobenzene, p-Nitrophenol in the cytosol. 4-Nitrophenyl phosphate phosphohydrolase (EC 3.1.3.1, 3.1.3.2, 3.1.3.41), encoded by WP_000721260.1 or WP_038808640.1.
Subsystem: Aminobenzoate degradation

- CMP-N-acetyl-beta-neuraminate(2-) + alpha-N-acetylneuraminosyl-(2->3)-beta-D-galactosyl-(1->4)-beta-D-glucosylceramide(1-) <=> CMP + GD3 + H+ in the cytosol. CMP-N-acetylneuraminate:alpha-N-acetylneuraminyl-2,3-beta-D-galactoside alpha-2,8-N-acetylneuraminyltransferase, encoded by QZ37_RS02515.
- alpha-N-Acetylneuraminyl-2,3-beta-D-galactosyl-R + CMP-N-acetyl-beta-neuraminate(2-) <=> alpha-N-Acetylneuraminyl-2,8-alpha-N-acetylneuraminyl-2,3-beta-D- galactosyl-R + CMP + H+ in the cytosol. CMP-N-acetylneuraminate:alpha-N-acetylneuraminyl-2,3-beta-D-galactoside alpha-2,8-N-acetylneuraminyltransferase, encoded by QZ37_RS02515.
Subsystem: N-glycan degradation

- Holocarboxylase (biotin covalent bound to Lys residue of apoC) + ATP + Bicarbonate => ADP + Carboxybiotin-carboxyl-carrier protein + H+ + phosphate in the cytosol. biotin-carboxyl-carrier-protein:carbon-dioxide ligase (ADP-forming), encoded by (unknown gene and QZ37_RS00565 and QZ37_RS00555 and QZ37_RS03670) or WP_001083999.1.
Subsystem: Biotin metabolism

- Biuret + H2O <=> Allophanate + Ammonium in the cytosol. biuret amidohydrolase, encoded by def or QZ37_RS07955.
- Biuret + H2O + H+ <=> CO2 + Ammonium + Urea in the cytosol. Biuret amidohydrolase, encoded by def or QZ37_RS07955.
Subsystem: Atrazine degradation

- (3S)-Citryl-CoA <=> Acetyl-CoA + H+ + Oxaloacetate in the cytosol. (3S)-citryl-CoA oxaloacetate-lyase (acetyl-CoA-forming), encoded by QZ37_RS06470 or WP_000134323.1.
- 2-Oxobutanoate + CO2 <=> H+ + Methyloxaloacetate in the cytosol. methyloxaloacetate carboxy-lyase (2-oxobutanoate-forming), encoded by WP_000348815.1 or QZ37_RS05550.
Subsystem: C5-branched dibasic acid metabolism

- 25(S)-trihydroxycoprostanoyl-CoA + NAD+ <=> 3a,7a-Dihydroxy-5b-24-oxocholestanoyl-CoA + H+ + NADH in the cytosol. 3alpha,7alpha,24-trihydroxy-5beta-cholestanoyl-CoA oxidoreductase (NAD), encoded by QZ37_RS07125.
Subsystem: Steroid metabolism

- 3-Ethylmalate + CoA + H+ <=> Butanoyl-CoA + glyoxylate + H2O in the cytosol. 3-Ethylmalate glyoxylate-lyase (CoA-butanoylating), encoded by WP_000586350.1.
- 3-hydroxypyruvate <=> 2-Hydroxy-3-oxopropanoate in the cytosol. hydroxypyruvate isomerase (EC 5.3.1.22), encoded by lacA.
Subsystem: Glyoxylate and dicarboxylate metabolism

- L-Glutamyl-tRNA(Glu) + H+ + NADPH => L-Glutamate 1-semialdehyde + NADP+ + tRNA (Glu) in the cytosol. glutamyl-tRNA reductase (EC 1.2.1.70), no gene assigned.
- ATP + L-glutamate + tRNA (Glu) => AMP + L-Glutamyl-tRNA(Glu) + Diphosphate in the cytosol. Glutamyl-tRNA synthetase (EC 6.1.1.17), encoded by QZ37_RS01410.
Subsystem: tRNA Charging

- 3a,7a-Dihydroxy-5b-24-oxocholestanoyl-CoA + CoA => chenodeoxycholoyl coenzyme a + Propanoyl-CoA in the cytosol. Propanoyl Coenzyme A C-Acyltransferase cytosolic, encoded by WP_000136503.1.
- NAD+ + 5beta-cholestane-3alpha,7alpha,26-triol <=> H+ + NADH + 3alpha,7alpha-dihydroxy-5beta-cholestan-26-al in the cytosol. Alcohol Dehydrogenase Bile Acid Biosynthesis, encoded by QZ37_RS01115 or WP_001200712.1 or QZ37_RS01110 or QZ37_RS02065.
Subsystem: Bile acid synthesis

- H2O + Isochorismate => 2,3-Dihydro-2,3-dihydroxybenzoate + Pyruvate in the cytosol. isochorismatase (EC 3.3.2.1), encoded by WP_000158747.1 or WP_000128168.1 or QZ37_RS07060.
Subsystem: Biosynthesis of siderophore group nonribosomal peptides

- CTP + 3-Deoxy-D-manno-2-octulosonate => CMP-3-deoxy-D-manno-octulosonate + Diphosphate in the cytosol. 3-deoxy-manno-octulosonate cytidylyltransferase (EC 2.7.7.38), encoded by QOR44_RS09075 or QZ37_RS08060.
- dTDP-4-dehydro-6-deoxy-L-mannose(2-) + H+ + NADPH <=> dTDP-L-rhamnose + NADP+ in the cytosol. dTDP-4-dehydrorhamnose reductase, reversible (EC 1.1.1.133), encoded by QZ37_RS06030 or QZ37_RS06030.
Subsystem: Lipopolysaccharide biosynthesis

- Protein serine <=> [Protein]-D-serine in the cytosol. [Protein]-L-serine epimerase, encoded by QZ37_RS06785 or racE.
- ATP + Protein histidine => ADP + H+ + Protein N-pros-phosphohistidine in the cytosol. ATP:protein-L-histidine N(pi)-phosphotransferase, encoded by WP_000047536.1 or QZ37_RS01680.
Subsystem: Histone phosphorylation

- cis-2-Methyl-5-isopropylhexa-2,5-dienal + H2O + NAD+ <=> cis-2-Methyl-5-isopropylhexa-2,5-dienoic acid + 2 H+ + NADH in the cytosol. cis-2-Methyl-5-isopropylhexa-2,5-dienal dehydrogenase, encoded by WP_000542456.1 or QZ37_RS04540.
- H2O + NAD+ + trans-2-Methyl-5-isopropylhexa-2,5-dienal <=> 2 H+ + NADH + trans-2-Methyl-5-isopropylhexa-2,5-dienoic acid in the cytosol. trans-2-Methyl-5-isopropylhexa-2,5-dienal dehydrogenase, encoded by WP_000542456.1 or QZ37_RS04540.
Subsystem: Limonene and pinene degradation

- H2O + N-Methyl-2-oxoglutaramate <=> 2-Oxoglutarate + methylammonium in the cytosol. N-Methyl-2-oxoglutaramate methylamidohydrolase, encoded by WP_025194694.1 or WP_000392203.1 or WP_000231316.1 or WP_000824601.1.
Subsystem: Primary amine metabolism

- H+ + NADPH + Nitrate => H2O + NADP+ + Nitrite in the cytosol. nitrate reductase NADPH (EC 1.7.1.3), encoded by QZ37_RS04700.
Subsystem: Nitrogen metabolism

- H+ + Oxaloacetate => CO2 + Pyruvate in the cytosol. Oxaloacetate Decarboxylase (EC 1.1.1.38, 1.1.1.40, 4.1.1.-, 4.1.1.3), encoded by WP_000348815.1 or QZ37_RS05550.
- ATP + D-glycerate => 3-Phospho-D-glycerate + ADP + H+ in the cytosol. ATP:(R)-Glycerate 3-Phosphotransferase Ec:2.7.1.31, encoded by QZ37_RS03490 or WP_000869902.1 or QZ37_RS02850.
Subsystem: Unassigned

- (Z)-Phenylacetaldehyde oxime <=> Benzyl cyanide + H2O in the cytosol. (Z)-phenylacetaldehyde-oxime hydro-lyase, encoded by WP_000625947.1 or QZ37_RS07185.
Subsystem: Cyanoamino acid metabolism

- H2O + Diphosphate => H+ + 2 phosphate in the cytosol. Inorganic Diphosphatase (EC 3.6.1.1), encoded by QZ37_RS05885 or QOR44_RS06870.
Subsystem: Oxidative phosphorylation

- NAD+ + All-trans-Retinol <=> H+ + NADH + All-trans-Retinal in the cytosol. Retinol Dehydrogenase (All-Trans) (EC 1.1.1.1, 1.1.1.105), encoded by QZ37_RS01115 or QZ37_RS02065 or WP_001200712.1 or QZ37_RS01110.
- All-trans-Retinol <=> 11-cis-retinol in the cytosol. Retinol Isomerase (11-Cis) (EC 5.2.1.7), encoded by tpiA.
Subsystem: Vitamin A metabolism

- ATP + Lipoate <=> lipoyl-AMP(1-) + Diphosphate in the cytosol. RE1944 (EC 2.3.1.65), encoded by QZ37_RS04560 or QZ37_RS03945.
Subsystem: Lipoate metabolism

- H2O + Se-Adenosylselenohomocysteine => Adenosine + Selenohomocysteine in the cytosol. Se-Adenosylselenohomocysteine Hydrolase (EC 3.3.1.1), encoded by WP_000128168.1 or WP_000158747.1 or QZ37_RS07060.
- ATP + H+ + selenate => Adenylylselenate + Diphosphate in the cytosol. Selenate Adenylyltransferase (EC 2.7.7.4), encoded by WP_000802357.1.
Subsystem: Selenoamino acid metabolism

- 2 H+ + 2 superoxide => Hydrogen peroxide + O2 in the cytosol. Superoxide Dismutase (EC 1.15.1.1), encoded by QZ37_RS03465.
- Hydrogen peroxide + Reduced thioredoxin => 2 H2O + Oxidized thioredoxin in the cytosol. hydrogen peroxide reductase (thioredoxin) (EC 1.11.1.7), encoded by QZ37_RS07310.
Subsystem: ROS detoxification

- H2O + Hypotaurine + NAD+ <=> H+ + NADH + Taurine in the cytosol. Hypotaurine:NAD+ Oxidoreductase, encoded by WP_038808767.1.
- L-arginine + Taurine <=> Ornithine + Taurocyamine in the cytosol. L-arginine:taurine amidinotransferase, encoded by fsa or QZ37_RS07785.
Subsystem: Taurine and hypotaurine metabolism

- ATP + Dephospho-CoA + H+ <=> Adenine + 2-(5-triphosphoribosyl)-3-dephospho-CoA in the cytosol. triphosphoribosyl-dephospho-CoA synthase, encoded by QZ37_RS05720 or QZ37_RS06715 or WP_000155907.1 or upp.
- H2O + Peptide-L-methionine + Oxidized thioredoxin <=> Peptide-L-methionine (R)-S-oxide + Reduced thioredoxin in the cytosol. Peptide-methionine thioredoxin-disulfide S-oxidoreductase, encoded by QZ37_RS04050.
Subsystem: Others

- N-[(R)-pantothenoyl]-L-cysteinate + ATP <=> N-((R)-4-Phosphopantothenoyl)-L-cysteine + ADP + H+ in the cytosol. ATP:Pantothenate 4-Phosphotransferase (EC 2.7.1.33), encoded by QZ37_RS04140.
Subsystem: CoA catabolism